2-Acyl-sn-glycero-3-phosphoglycerol (N-C14:0) metabolism (SMP0701049)

Organism: Roseburia inulinivorans DSM 16841
Category: Metabolite Pathway / Metabolic
Propagated by homology from SMP0653532

Description:
The metabolism of 1-Acyl-sn-glycero-3-phosphoethanolamine compounds represents a tightly coordinated sequence of biosynthetic and degradative processes that connect lipid metabolism with central carbon pathways such as glycolysis. The pathway typically begins with the formation of glycerol 3-phosphate, generated through the NADPH-dependent reduction of dihydroxyacetone phosphate (DHAP) by glycerol-3-phosphate dehydrogenase, linking the lipid pathway to glycolytic intermediates. This glycerol 3-phosphate then serves as a foundational scaffold for phospholipid biosynthesis. In the first acylation step, glycerol-3-phosphate acyltransferase transfers an acyl group from a corresponding acyl-CoA (such as lauroyl-, myristoyl-, or palmitoyl-CoA) to the sn-1 position, producing a lysophosphatidic acid (LysoPA) species. A second acyl chain, typically unsaturated, is added at the sn-2 position by 1-acylglycerol-3-phosphate O-acyltransferase, forming a fully acylated phosphatidic acid (PA). This PA is then activated by CDP-diglyceride synthetase using cytidine triphosphate (CTP) to yield CDP-diacylglycerol (CDP-DG), a key intermediate in the biosynthesis of phospholipids. Through the action of phosphatidylserine synthase, L-serine is incorporated to form phosphatidylserine (PS), which is subsequently decarboxylated by phosphatidylserine decarboxylase to produce phosphatidylethanolamine (PE). This PE can then undergo N-acylation of its ethanolamine headgroup, catalyzed by phospholipase A1, which transfers an additional acyl group (often saturated) from an acyl-CoA to form 1-Acyl-sn-glycero-3-phosphoethanolamine (N-acyl-PE). At this point, the N-acyl-PE molecule may function as a membrane-associated signaling or structural lipid. However, it can also be routed back into central metabolism. Glycerophosphoryl diester phosphodiesterase hydrolyzes the compound to yield 1-acyl-sn-glycerol 3-phosphate, ethanolamine, and a proton. The liberated ethanolamine is further catabolized by ethanolamine ammonia-lyase, which converts it into acetaldehyde and ammonia. Acetaldehyde is then oxidized by acetaldehyde dehydrogenase in the presence of NAD⁺ and Coenzyme A to form acetyl-CoA, a core metabolic intermediate that feeds directly into the TCA cycle or glycolysis via the acetyl-CoA.